# Microbial metabolism in diverse environments - Enterobacter sp. YSU (part 2 of 2)
KEGG pathway enty01120
Organism: Enterobacter sp. YSU (Prokaryotes > Bacteria > Enterobacteria > Enterobacter)
Genes are placed on KEGG's reference pathway by orthology. The organism may not use every step.
Only part of this genome's gene assignments is listed here.

## Further reactions
(S)-Malate <=> Pyruvate + CO2. (S)-Malate + NADP+ <=> Pyruvate + CO2 + NADPH + H+ (R00216, EC 1.1.1.40). Catalysed by malate dehydrogenase (oxaloacetate-decarboxylating)(NADP+): maeB (H2Z33_15250).
Nitrate <=> Nitrite. Nitrate + Hydroquinone <=> Nitrite + Quinone + H2O (R09497, EC 1.7.5.1). Catalysed by nitrate reductase / nitrite oxidoreductase, beta subunit: narH; nitrate reductase gamma subunit: narI.
Acetaldehyde <=> Acetate. Acetaldehyde + NADP+ + H2O <=> Acetate + NADPH + H+ (R00711, EC 1.2.1.-). Catalysed by aldehyde dehydrogenase: aldB (H2Z33_08705).
Glycolaldehyde <=> Glycolate. Glycolaldehyde + NAD+ + H2O <=> Glycolate + NADH + H+ (R01333, EC 1.2.1.21). Catalysed by lactaldehyde dehydrogenase / glycolaldehyde dehydrogenase: aldA (H2Z33_20105).
Glycolate <=> Glyoxylate. Glycolate + NADP+ <=> Glyoxylate + NADPH + H+ (R00465, EC 1.1.1.79). Catalysed by glyoxylate/hydroxypyruvate/2-ketogluconate reductase: ghrB; glyoxylate/hydroxypyruvate reductase: ghrA.
(S)-Malate <=> Glyoxylate. (S)-Malate + CoA <=> Acetyl-CoA + H2O + Glyoxylate (R00472, EC 2.3.3.9). Catalysed by malate synthase: aceB (H2Z33_06390).
Pyruvate <=> Phosphoenolpyruvate. ATP + Pyruvate <=> ADP + Phosphoenolpyruvate (R00200, EC 2.7.1.40). Catalysed by pyruvate kinase: pyk (H2Z33_17710), pykF (H2Z33_21390).
Pyruvate <=> Acetyl-CoA. Pyruvate + CoA + NAD+ <=> Acetyl-CoA + CO2 + NADH + H+ (R00209, EC 1.2.1.104). Catalysed by pyruvate dehydrogenase E1 component: aceE (H2Z33_04180); dihydrolipoyl dehydrogenase: lpdA (H2Z33_04170); pyruvate dehydrogenase E2 component (dihydrolipoyllysine-residue acetyltransferase): aceF (H2Z33_04175).
Pyruvate <=> Acetyl-CoA. Acetyl-CoA + Formate <=> CoA + Pyruvate (R00212, EC 2.3.1.54). Catalysed by formate C-acetyltransferase: pflB (H2Z33_11290), pflB (H2Z33_23070).
Succinate semialdehyde <=> Succinate. Succinate semialdehyde + NAD+ + H2O <=> Succinate + NADH + H+ (R00713, EC 1.2.1.16, 1.2.1.24). Catalysed by succinate-semialdehyde dehydrogenase: sad (H2Z33_19810).
Succinate semialdehyde <=> Succinate. Succinate semialdehyde + NADP+ + H2O <=> Succinate + NADPH + H+ (R00714, EC 1.2.1.16). Catalysed by succinate-semialdehyde dehydrogenase: sad.
(S)-3-Hydroxybutanoyl-CoA <=> Acetoacetyl-CoA. (S)-3-Hydroxybutanoyl-CoA + NADP+ <=> Acetoacetyl-CoA + NADPH + H+ (R01976, EC 1.1.1.157). Catalysed by 3-hydroxybutyryl-CoA dehydrogenase: paaC.
L-Glutamate <=> L-Glutamine. 2 L-Glutamate + NADP+ <=> L-Glutamine + 2-Oxoglutarate + NADPH + H+ (R00114, EC 1.4.1.13). Catalysed by glutamate synthase (NADPH) large chain: gltB; glutamate synthase (NADPH) small chain: gltD.
2-Oxoglutarate <=> Succinyl-CoA. 2-Oxoglutarate + CoA + NAD+ <=> Succinyl-CoA + CO2 + NADH + H+ (R08549, EC 1.2.1.105). Catalysed by 2-oxoglutarate dehydrogenase E1 component: sucA (H2Z33_01235); dihydrolipoyl dehydrogenase: lpdA; 2-oxoglutarate dehydrogenase E2 component (dihydrolipoamide succinyltransferase): odhB (H2Z33_01230).
L-Glutamate <=> L-Glutamyl-tRNA(Glu). tRNA(Glu) + L-Glutamate + ATP <=> L-Glutamyl-tRNA(Glu) + Diphosphate + AMP (R05578, EC 6.1.1.17). Catalysed by glutamyl-tRNA synthetase: gltX (H2Z33_15390).
L-Glutamyl-tRNA(Glu) <=> (S)-4-Amino-5-oxopentanoate. L-Glutamyl-tRNA(Glu) + NADPH + H+ <=> (S)-4-Amino-5-oxopentanoate + tRNA(Glu) + NADP+ (R04109, EC 1.2.1.70). Catalysed by glutamyl-tRNA reductase: hemA (H2Z33_18350).
(S)-4-Amino-5-oxopentanoate <=> 5-Aminolevulinate. 5-Aminolevulinate <=> (S)-4-Amino-5-oxopentanoate (R02272, EC 5.4.3.8). Catalysed by glutamate-1-semialdehyde 2,1-aminomutase: hemL (H2Z33_03960).
5-Aminolevulinate <=> Porphobilinogen. 2 5-Aminolevulinate <=> Porphobilinogen + 2 H2O (R00036, EC 4.2.1.24). Catalysed by porphobilinogen synthase: hemB (H2Z33_02995).
Porphobilinogen <=> Hydroxymethylbilane. 4 Porphobilinogen + H2O <=> Hydroxymethylbilane + 4 Ammonia (R00084, EC 2.5.1.61). Catalysed by hydroxymethylbilane synthase: hemC (H2Z33_06840).
Hydroxymethylbilane <=> Uroporphyrinogen III. Hydroxymethylbilane <=> Uroporphyrinogen III + H2O (R03165, EC 4.2.1.75). Catalysed by uroporphyrinogen-III synthase: hemD (H2Z33_06845).
Uroporphyrinogen III <=> Precorrin 2. 2 S-Adenosyl-L-methionine + Uroporphyrinogen III <=> 2 S-Adenosyl-L-homocysteine + Precorrin 2 (R03194, EC 2.1.1.107). Catalysed by uroporphyrin-III C-methyltransferase / precorrin-2 dehydrogenase / sirohydrochlorin ferrochelatase: cobA (H2Z33_10100), cobA (H2Z33_13515); uroporphyrin-III C-methyltransferase: hemX (H2Z33_06850).
Precorrin 2 <=> Sirohydrochlorin. Precorrin 2 + NAD+ <=> Sirohydrochlorin + NADH + H+ (R03947, EC 1.3.1.76). Catalysed by uroporphyrin-III C-methyltransferase / precorrin-2 dehydrogenase / sirohydrochlorin ferrochelatase: cobA.
Isocitrate <=> Glyoxylate. Isocitrate <=> Succinate + Glyoxylate (R00479, EC 4.1.3.1). Catalysed by isocitrate/methylisocitrate lyase: aceA.
3-Phospho-D-glycerate <=> 3-Phosphonooxypyruvate. 3-Phospho-D-glycerate + NAD+ <=> 3-Phosphonooxypyruvate + NADH + H+ (R01513, EC 1.1.1.95). Catalysed by D-3-phosphoglycerate dehydrogenase / 2-oxoglutarate reductase: serA (H2Z33_12820).
Glycerone phosphate <=> Methylglyoxal. Glycerone phosphate <=> Methylglyoxal + Orthophosphate (R01016, EC 4.2.3.3). Catalysed by methylglyoxal synthase: mgsA (H2Z33_22810).
D-Ribose 5-phosphate <=> 5-Phospho-alpha-D-ribose 1-diphosphate. ATP + D-Ribose 5-phosphate <=> AMP + 5-Phospho-alpha-D-ribose 1-diphosphate (R01049, EC 2.7.6.1). Catalysed by ribose-phosphate pyrophosphokinase: prs (H2Z33_18335).
L-Serine <=> O-Acetyl-L-serine. L-Serine + Acetyl-CoA <=> O-Acetyl-L-serine + CoA (R00586, EC 2.3.1.30). Catalysed by serine O-acetyltransferase: cysE (H2Z33_06965).
L-Serine <=> 5,10-Methylenetetrahydromethanopterin. L-Serine + 5,6,7,8-Tetrahydromethanopterin <=> 5,10-Methylenetetrahydromethanopterin + Glycine + H2O (R09099, EC 2.1.2.1). Catalysed by glycine hydroxymethyltransferase: H2Z33_14795.
2-Phospho-D-glycerate <=> 3-Phospho-D-glycerate (R01518, EC 5.4.2.11, 5.4.2.12). Catalysed by 2,3-bisphosphoglycerate-dependent phosphoglycerate mutase: gpmA (H2Z33_01090); 2,3-bisphosphoglycerate-independent phosphoglycerate mutase: gpmM (H2Z33_06990); 2,3-bisphosphoglycerate-dependent phosphoglycerate mutase: gpmB (H2Z33_04715).
alpha-D-Glucose 6-phosphate <=> beta-D-Fructose 6-phosphate (R02740, EC 5.3.1.9). Catalysed by glucose-6-phosphate isomerase: pgi.
Formate <=> CO2. Formate + NAD+ <=> H+ + CO2 + NADH (R00519, EC 1.17.1.9). Catalysed by formate dehydrogenase major subunit: fdnG (H2Z33_08215); formate dehydrogenase iron-sulfur subunit: fdxH (H2Z33_08210); formate dehydrogenase subunit gamma: fdoI (H2Z33_08205).
S-Formylglutathione <=> Formate. S-Formylglutathione + H2O <=> Formate + Glutathione (R00527, EC 3.1.2.12). Catalysed by S-formylglutathione hydrolase: fghA (H2Z33_16180).
D-Gluconic acid <=> 6-Phospho-D-gluconate. ATP + D-Gluconic acid <=> ADP + 6-Phospho-D-gluconate (R01737, EC 2.7.1.12). Catalysed by gluconokinase: gntK (H2Z33_09855).
D-Gluconic acid <=> 2-Keto-D-gluconic acid. D-Gluconic acid + NADP+ <=> 2-Keto-D-gluconic acid + NADPH + H+ (R01739, EC 1.1.1.215). Catalysed by glyoxylate/hydroxypyruvate/2-ketogluconate reductase: ghrB.
2-Dehydro-3-deoxy-D-gluconate <=> (4S)-4,6-Dihydroxy-2,5-dioxohexanoate. 2-Dehydro-3-deoxy-D-gluconate + NAD+ <=> (4S)-4,6-Dihydroxy-2,5-dioxohexanoate + NADH + H+ (R01542, EC 1.1.1.127). Catalysed by 2-dehydro-3-deoxy-D-gluconate 5-dehydrogenase: kduD (H2Z33_13135), kduD (H2Z33_21700).
L-Aspartate 4-semialdehyde <=> (2S,4S)-4-Hydroxy-2,3,4,5-tetrahydrodipicolinate. L-Aspartate 4-semialdehyde + Pyruvate <=> (2S,4S)-4-Hydroxy-2,3,4,5-tetrahydrodipicolinate + H2O (R10147, EC 4.3.3.7). Catalysed by 4-hydroxy-tetrahydrodipicolinate synthase: H2Z33_20865.
2-Oxohept-3-enedioate <=> 2,4-Dihydroxyhept-2-enedioate. 2-Oxohept-3-enedioate + H2O <=> 2,4-Dihydroxyhept-2-enedioate (R04132, EC 4.2.1.-). Catalysed by 2-oxo-hept-3-ene-1,7-dioate hydratase: hpaH (H2Z33_04975).
3-Hydroxypimeloyl-CoA <=> 3-Oxopimeloyl-CoA. 3-Hydroxypimeloyl-CoA + NAD+ <=> 3-Oxopimeloyl-CoA + NADH + H+ (R05305, EC 1.1.1.35). Catalysed by 3-hydroxyacyl-CoA dehydrogenase / enoyl-CoA hydratase / 3-hydroxybutyryl-CoA epimerase: fadJ; 3-hydroxyacyl-CoA dehydrogenase / enoyl-CoA hydratase / 3-hydroxybutyryl-CoA epimerase / enoyl-CoA isomerase: fadB.
3-Oxopimeloyl-CoA <=> Glutaryl-CoA. 3-Oxopimeloyl-CoA + CoA <=> Glutaryl-CoA + Acetyl-CoA (R05586, EC 2.3.1.16). Catalysed by acetyl-CoA acyltransferase: fadA, fadI.
5-Hydroxyisourate <=> 5-Hydroxy-2-oxo-4-ureido-2,5-dihydro-1H-imidazole-5-carboxylate. 5-Hydroxyisourate + H2O <=> 5-Hydroxy-2-oxo-4-ureido-2,5-dihydro-1H-imidazole-5-carboxylate (R06601, EC 3.5.2.17). Catalysed by 5-hydroxyisourate hydrolase: uraH (H2Z33_07355).
Urea <=> HCO3- + Ammonia. Urea + 2 H2O <=> HCO3- + 2 Ammonia (R13420, EC 3.5.1.5). Catalysed by urease subunit alpha: ureC (H2Z33_11805).
Ammonia <=> L-Glutamine. ATP + L-Glutamate + Ammonia <=> ADP + Orthophosphate + L-Glutamine (R00253, EC 6.3.1.2). Catalysed by glutamine synthetase: glnA (H2Z33_08110).
Dimethyl sulfide <=> Dimethyl sulfoxide. Dimethyl sulfide + Menaquinone + H2O <=> Dimethyl sulfoxide + Menaquinol (R09501, EC 1.8.5.3). Catalysed by anaerobic dimethyl sulfoxide reductase subunit A: dmsA (H2Z33_00010).
3'-Phosphoadenylyl sulfate <=> Adenylyl sulfate. 3'-Phosphoadenylyl sulfate + H2O <=> Adenylyl sulfate + Orthophosphate (R00508, EC 3.1.3.7). Catalysed by 3'(2'), 5'-bisphosphate nucleotidase: cysQ (H2Z33_05655).
O-Succinyl-L-homoserine + Hydrogen sulfide <=> L-Homocysteine + Succinate (R01288, EC 2.5.1.48). Catalysed by cystathionine gamma-synthase: metB (H2Z33_08475).
Thiosulfate <=> Sulfite. Thiosulfate + Cyanide ion <=> Sulfite + Thiocyanate (R01931, EC 2.8.1.1). Catalysed by thiosulfate/3-mercaptopyruvate sulfurtransferase: sseA (H2Z33_14890); thiosulfate sulfurtransferase: glpE (H2Z33_09910).
D-Glucose 1-phosphate <=> UDP-glucose. UTP + D-Glucose 1-phosphate <=> Diphosphate + UDP-glucose (R00289, EC 2.7.7.9). Catalysed by UTP--glucose-1-phosphate uridylyltransferase: galF (H2Z33_16770), galU (H2Z33_18510).
UDP-glucose <=> UDP-glucuronate. UDP-glucose + H2O + 2 NAD+ <=> UDP-glucuronate + 2 NADH + 2 H+ (R00286, EC 1.1.1.22). Catalysed by UDPglucose 6-dehydrogenase: ugd (H2Z33_16840).
O-Phospho-L-serine <=> L-Serine. O-Phospho-L-serine + H2O <=> L-Serine + Orthophosphate (R00582, EC 3.1.3.3). Catalysed by phosphoserine phosphatase: serB (H2Z33_04760).
(R)-Lactate <=> Pyruvate. (R)-Lactate + NAD+ <=> Pyruvate + NADH + H+ (R00704, EC 1.1.1.28). Catalysed by D-lactate dehydrogenase (quinone): dld (H2Z33_16275).
Ethanol <=> Acetaldehyde. Ethanol + NAD+ <=> Acetaldehyde + NADH + H+ (R00754, EC 1.1.1.1). Catalysed by acetaldehyde dehydrogenase / alcohol dehydrogenase: adhE; alcohol dehydrogenase, propanol-preferring: adhP (H2Z33_19440).
D-Fructose 1-phosphate <=> Glycerone phosphate. D-Fructose 1-phosphate <=> Glycerone phosphate + D-Glyceraldehyde (R02568, EC 4.1.2.13). Catalysed by fructose-bisphosphate aldolase, class II: fbaA; fructose-bisphosphate aldolase, class I: fbaB.
D-Glucose 1-phosphate <=> alpha-D-Glucose. D-Glucose 1-phosphate + H2O <=> alpha-D-Glucose + Orthophosphate (R00947, EC 3.1.3.10). Catalysed by glucose-1-phosphatase: agp (H2Z33_22705); glucose-1-phosphatase: yihX (H2Z33_08165).
alpha-D-Glucose <=> beta-D-Glucose (R01602, EC 5.1.3.3). Catalysed by aldose 1-epimerase: galM (H2Z33_01085).
beta-D-Glucose <=> beta-D-Glucose 6-phosphate. ATP + beta-D-Glucose <=> ADP + beta-D-Glucose 6-phosphate (R01600, EC 2.7.1.2). Catalysed by glucokinase: glk (H2Z33_15450).
alpha-D-Glucose <=> alpha-D-Glucose 6-phosphate. ATP + alpha-D-Glucose <=> ADP + alpha-D-Glucose 6-phosphate (R01786, EC 2.7.1.2). Catalysed by glucokinase: glk.
D-Glucose 1-phosphate <=> alpha-D-Glucose 6-phosphate (R00959, EC 5.4.2.2). Catalysed by phosphoglucomutase: pgm (H2Z33_01345).
Butanal <=> Butanoyl-CoA. Butanal + CoA + NAD+ <=> Butanoyl-CoA + NADH + H+ (R01172, EC 1.2.1.10). Catalysed by acetaldehyde dehydrogenase / alcohol dehydrogenase: adhE.
myo-Inositol <=> 2,4,6/3,5-Pentahydroxycyclohexanone. myo-Inositol + NAD+ <=> 2,4,6/3,5-Pentahydroxycyclohexanone + NADH + H+ (R01183, EC 1.1.1.18). Catalysed by myo-inositol 2-dehydrogenase / D-chiro-inositol 1-dehydrogenase: iolG (H2Z33_15030).
2,4,6/3,5-Pentahydroxycyclohexanone <=> 3D-3,5/4-Trihydroxycyclohexane-1,2-dione. 2,4,6/3,5-Pentahydroxycyclohexanone <=> 3D-3,5/4-Trihydroxycyclohexane-1,2-dione + H2O (R02782, EC 4.2.1.44). Catalysed by inosose dehydratase: iolE (H2Z33_15060).
2-Deoxy-5-keto-D-gluconic acid <=> 2-Deoxy-5-keto-D-gluconic acid 6-phosphate. 2-Deoxy-5-keto-D-gluconic acid + ATP <=> 2-Deoxy-5-keto-D-gluconic acid 6-phosphate + ADP (R05661, EC 2.7.1.92). Catalysed by 5-dehydro-2-deoxygluconokinase: iolC (H2Z33_15055).
Benzoyl phosphate <=> Benzoate. Benzoyl phosphate + H2O <=> Benzoate + Orthophosphate (R01421, EC 3.6.1.7). Catalysed by acylphosphatase: yccX (H2Z33_22785).
D-Glucuronate <=> D-Fructuronate (R01482, EC 5.3.1.12). Catalysed by glucuronate isomerase: uxaC.
Pyridoxamine <=> Pyridoxal. Pyridoxamine + H2O + Oxygen <=> Pyridoxal + Ammonia + Hydrogen peroxide (R01710, EC 1.4.3.5). Catalysed by pyridoxamine 5'-phosphate oxidase: pdxH (H2Z33_21150).
Pyridoxine <=> Pyridoxal. Pyridoxine + Oxygen <=> Pyridoxal + Hydrogen peroxide (R01711, EC 1.4.3.5). Catalysed by pyridoxamine 5'-phosphate oxidase: pdxH.
L-Homoserine <=> O-Phospho-L-homoserine. ATP + L-Homoserine <=> ADP + O-Phospho-L-homoserine (R01771, EC 2.7.1.39). Catalysed by homoserine kinase: thrB (H2Z33_04675).
O-Phospho-L-homoserine <=> L-Threonine. O-Phospho-L-homoserine + H2O <=> L-Threonine + Orthophosphate (R01466, EC 4.2.3.1). Catalysed by threonine synthase: thrC (H2Z33_04670).
L-Threonine <=> Glycine. L-Threonine <=> Glycine + Acetaldehyde (R00751, EC 4.1.2.48). Catalysed by threonine aldolase: ltaE (H2Z33_00125).
L-Homoserine <=> L-Aspartate 4-semialdehyde. L-Homoserine + NAD+ <=> L-Aspartate 4-semialdehyde + NADH + H+ (R01773, EC 1.1.1.3). Catalysed by bifunctional aspartokinase / homoserine dehydrogenase 1: thrA.
L-Homoserine <=> L-Aspartate 4-semialdehyde. L-Homoserine + NADP+ <=> L-Aspartate 4-semialdehyde + NADPH + H+ (R01775, EC 1.1.1.3). Catalysed by bifunctional aspartokinase / homoserine dehydrogenase 1: thrA.
L-Homoserine <=> O-Succinyl-L-homoserine. Succinyl-CoA + L-Homoserine <=> CoA + O-Succinyl-L-homoserine (R01777, EC 2.3.1.46). Catalysed by homoserine O-succinyltransferase/O-acetyltransferase: metA (H2Z33_06395).
L-Rhamnulose <=> L-Rhamnulose 1-phosphate. ATP + L-Rhamnulose <=> ADP + L-Rhamnulose 1-phosphate (R03014, EC 2.7.1.5). Catalysed by rhamnulokinase: rhaB (H2Z33_08320).
L-Rhamnulose 1-phosphate <=> (S)-Lactaldehyde + Glycerone phosphate. L-Rhamnulose 1-phosphate <=> Glycerone phosphate + (S)-Lactaldehyde (R02263, EC 4.1.2.19). Catalysed by rhamnulose-1-phosphate aldolase: rhaD (H2Z33_08310).
(S)-Lactaldehyde <=> (S)-Lactate. (S)-Lactaldehyde + NAD+ + H2O <=> (S)-Lactate + NADH + H+ (R01446, EC 1.2.1.22). Catalysed by lactaldehyde dehydrogenase / glycolaldehyde dehydrogenase: aldA.
4-Hydroxyphenylacetate <=> 3,4-Dihydroxyphenylacetate. 4-Hydroxyphenylacetate + Oxygen + NADH + H+ <=> 3,4-Dihydroxyphenylacetate + NAD+ + H2O (R02698, EC 1.14.14.9). Catalysed by 4-hydroxyphenylacetate 3-monooxygenase: hpaB (H2Z33_04995); flavin reductase (NADH): H2Z33_05000.
N-Succinyl-LL-2,6-diaminoheptanedioate <=> LL-2,6-Diaminoheptanedioate. N-Succinyl-LL-2,6-diaminoheptanedioate + H2O <=> Succinate + LL-2,6-Diaminoheptanedioate (R02734, EC 3.5.1.18). Catalysed by succinyl-diaminopimelate desuccinylase: dapE (H2Z33_15200).
LL-2,6-Diaminoheptanedioate <=> meso-2,6-Diaminoheptanedioate (R02735, EC 5.1.1.7). Catalysed by diaminopimelate epimerase: dapF (H2Z33_06820).
meso-2,6-Diaminoheptanedioate <=> L-Lysine. meso-2,6-Diaminoheptanedioate <=> L-Lysine + CO2 (R00451, EC 4.1.1.20). Catalysed by diaminopimelate decarboxylase: lysA (H2Z33_13185).
L-Fucose <=> L-Fuculose (R03163, EC 5.3.1.25, 5.3.1.3). Catalysed by L-fucose/D-arabinose isomerase: fucI (H2Z33_02685).
L-Fuculose <=> L-Fuculose 1-phosphate. ATP + L-Fuculose <=> ADP + L-Fuculose 1-phosphate (R03241, EC 2.7.1.51). Catalysed by L-fuculokinase: fucK (H2Z33_02680).
L-Fuculose 1-phosphate <=> (S)-Lactaldehyde + Glycerone phosphate. L-Fuculose 1-phosphate <=> Glycerone phosphate + (S)-Lactaldehyde (R02262, EC 4.1.2.17). Catalysed by L-fuculose-phosphate aldolase: fucA (H2Z33_02715).
D-Allose <=> D-Allose 6-phosphate. ATP + D-Allose <=> ADP + D-Allose 6-phosphate (R03576, EC 2.7.1.55). Catalysed by allose kinase: alsK (H2Z33_23235).
D-Allose 6-phosphate <=> D-Allulose 6-phosphate (R09030, EC 5.3.1.6). Catalysed by ribose 5-phosphate isomerase B: rpiB.
D-Allulose 6-phosphate <=> D-Fructose 6-phosphate (R09031, EC 5.1.3.-). Catalysed by D-allulose-6-phosphate 3-epimerase: rpe (H2Z33_23230).
7-Methyl-3-oxo-6-octenoyl-CoA <=> 5-Methylhex-4-enoyl-CoA + Acetyl-CoA. 7-Methyl-3-oxo-6-octenoyl-CoA + CoA <=> 5-Methylhex-4-enoyl-CoA + Acetyl-CoA (R08091, EC 2.3.1.16). Catalysed by acetyl-CoA acyltransferase: fadA, fadI.
(2E)-5-Methylhexa-2,4-dienoyl-CoA <=> 3-Hydroxy-5-methylhex-4-enoyl-CoA. (2E)-5-Methylhexa-2,4-dienoyl-CoA + H2O <=> 3-Hydroxy-5-methylhex-4-enoyl-CoA (R08093, EC 4.2.1.17). Catalysed by enoyl-CoA hydratase: H2Z33_20265; 3-hydroxyacyl-CoA dehydrogenase / enoyl-CoA hydratase / 3-hydroxybutyryl-CoA epimerase: fadJ; 3-hydroxyacyl-CoA dehydrogenase / enoyl-CoA hydratase / 3-hydroxybutyryl-CoA epimerase / enoyl-CoA isomerase: fadB.
3-Hydroxy-5-methylhex-4-enoyl-CoA <=> 5-Methyl-3-oxo-4-hexenoyl-CoA. 3-Hydroxy-5-methylhex-4-enoyl-CoA + NAD+ <=> 5-Methyl-3-oxo-4-hexenoyl-CoA + NADH + H+ (R08094, EC 1.1.1.35). Catalysed by 3-hydroxyacyl-CoA dehydrogenase / enoyl-CoA hydratase / 3-hydroxybutyryl-CoA epimerase: fadJ; 3-hydroxyacyl-CoA dehydrogenase / enoyl-CoA hydratase / 3-hydroxybutyryl-CoA epimerase / enoyl-CoA isomerase: fadB.
5-Methyl-3-oxo-4-hexenoyl-CoA <=> 3-Methylcrotonyl-CoA. 5-Methyl-3-oxo-4-hexenoyl-CoA + CoA <=> 3-Methylcrotonyl-CoA + Acetyl-CoA (R08095, EC 2.3.1.16). Catalysed by acetyl-CoA acyltransferase: fadA, fadI.
O-Phospho-L-serine <=> 3-Phosphonooxypyruvate. O-Phospho-L-serine + 2-Oxoglutarate <=> 3-Phosphonooxypyruvate + L-Glutamate (R04173, EC 2.6.1.52). Catalysed by phosphoserine aminotransferase: serC (H2Z33_23050).
2,3,4,5-Tetrahydrodipicolinate <=> (2S,4S)-4-Hydroxy-2,3,4,5-tetrahydrodipicolinate. 2,3,4,5-Tetrahydrodipicolinate + NAD+ + H2O <=> (2S,4S)-4-Hydroxy-2,3,4,5-tetrahydrodipicolinate + NADH + H+ (R04198, EC 1.17.1.8). Catalysed by 4-hydroxy-tetrahydrodipicolinate reductase: dapB (H2Z33_04540).
2,3,4,5-Tetrahydrodipicolinate <=> (2S,4S)-4-Hydroxy-2,3,4,5-tetrahydrodipicolinate. 2,3,4,5-Tetrahydrodipicolinate + NADP+ + H2O <=> (2S,4S)-4-Hydroxy-2,3,4,5-tetrahydrodipicolinate + NADPH + H+ (R04199, EC 1.17.1.8). Catalysed by 4-hydroxy-tetrahydrodipicolinate reductase: dapB.
2,3,4,5-Tetrahydrodipicolinate <=> N-Succinyl-2-L-amino-6-oxoheptanedioate. Succinyl-CoA + 2,3,4,5-Tetrahydrodipicolinate + H2O <=> CoA + N-Succinyl-2-L-amino-6-oxoheptanedioate (R04365, EC 2.3.1.117). Catalysed by 2,3,4,5-tetrahydropyridine-2,6-dicarboxylate N-succinyltransferase: dapD (H2Z33_03910).
trans-3-Chloro-2-propene-1-ol <=> trans-3-Chloroallyl aldehyde. trans-3-Chloro-2-propene-1-ol + NAD+ <=> trans-3-Chloroallyl aldehyde + NADH + H+ (R05233, EC 1.1.1.1). Catalysed by acetaldehyde dehydrogenase / alcohol dehydrogenase: adhE; alcohol dehydrogenase, propanol-preferring: adhP.
cis-3-Chloro-2-propene-1-ol <=> cis-3-Chloroallyl aldehyde. cis-3-Chloro-2-propene-1-ol + NAD+ <=> cis-3-Chloroallyl aldehyde + NADH + H+ (R05234, EC 1.1.1.1). Catalysed by acetaldehyde dehydrogenase / alcohol dehydrogenase: adhE; alcohol dehydrogenase, propanol-preferring: adhP.
Benzoylacetyl-CoA <=> Benzoyl-CoA. Benzoylacetyl-CoA + CoA <=> Benzoyl-CoA + Acetyl-CoA (R05506, EC 2.3.1.16). Catalysed by acetyl-CoA acyltransferase: fadA, fadI.
1-Hydroxymethylnaphthalene <=> 1-Naphthaldehyde. 1-Hydroxymethylnaphthalene + NAD+ <=> 1-Naphthaldehyde + NADH + H+ (R06917, EC 1.1.1.1). Catalysed by acetaldehyde dehydrogenase / alcohol dehydrogenase: adhE; alcohol dehydrogenase, propanol-preferring: adhP.
(2-Naphthyl)methanol <=> 2-Naphthaldehyde. (2-Naphthyl)methanol + NAD+ <=> 2-Naphthaldehyde + NADH + H+ (R06927, EC 1.1.1.1). Catalysed by acetaldehyde dehydrogenase / alcohol dehydrogenase: adhE; alcohol dehydrogenase, propanol-preferring: adhP.
Trinitrotoluene <=> 4-Hydroxylamino-2,6-dinitrotoluene. Trinitrotoluene + 2 NADPH + 2 H+ <=> 4-Hydroxylamino-2,6-dinitrotoluene + 2 NADP+ + H2O (R08014, EC 1.-.-.-). Catalysed by nitroreductase: nfsA (H2Z33_00320); nitroreductase / dihydropteridine reductase: nfsB (H2Z33_02095); N-ethylmaleimide reductase: H2Z33_12275.
Trinitrotoluene <=> 4-Hydroxylamino-2,6-dinitrotoluene. Trinitrotoluene + 2 NADH + 2 H+ <=> 4-Hydroxylamino-2,6-dinitrotoluene + 2 NAD+ + H2O (R08017, EC 1.-.-.-). Catalysed by nitroreductase: nfsA; nitroreductase / dihydropteridine reductase: nfsB; N-ethylmaleimide reductase: H2Z33_12275.
Trinitrotoluene <=> 2-Hydroxylamino-4,6-dinitrotoluene. Trinitrotoluene + 2 NADH + 2 H+ <=> 2-Hydroxylamino-4,6-dinitrotoluene + 2 NAD+ + H2O (R08042, EC 1.-.-.-). Catalysed by nitroreductase: nfsA; nitroreductase / dihydropteridine reductase: nfsB; N-ethylmaleimide reductase: H2Z33_12275.
1D-chiro-Inositol <=> 1-Keto-D-chiro-inositol. 1D-chiro-Inositol + NAD+ <=> 1-Keto-D-chiro-inositol + NADH + H+ (R09951, EC 1.1.1.369). Catalysed by myo-inositol 2-dehydrogenase / D-chiro-inositol 1-dehydrogenase: iolG.
Methanesulfonic acid <=> Sulfite. Methanesulfonic acid + Reduced FMN + Oxygen <=> FMN + Sulfite + H2O + Formaldehyde (R10206, EC 1.14.14.34, 1.14.14.5). Catalysed by alkanesulfonate monooxygenase: ssuD (H2Z33_22915).
3,24-Dioxocholest-4-en-26-oyl-CoA <=> 3-Oxochol-4-en-24-oyl-CoA. 3,24-Dioxocholest-4-en-26-oyl-CoA + CoA <=> 3-Oxochol-4-en-24-oyl-CoA + Propanoyl-CoA (R13467, EC 2.3.1.16). Catalysed by acetyl-CoA acyltransferase: fadA, fadI.
3,22-Dioxochol-4-en-24-oyl-CoA <=> 3-Oxopregnene-20-carboxyl-CoA. 3,22-Dioxochol-4-en-24-oyl-CoA + CoA <=> 3-Oxopregnene-20-carboxyl-CoA + Acetyl-CoA (R13471, EC 2.3.1.16). Catalysed by acetyl-CoA acyltransferase: fadA, fadI.
3-[(3aS,4S,5R,7aS)-5-Hydroxy-7a-methyl-1-oxooctahydro-1H-inden-4-yl]-3-oxopropanoyl-CoA <=> (3aS,4S,5R,7aS)-5-Hydroxy-7a-methyl-1-oxooctahydro-1H-indene-4-carboxyl-CoA + Acetyl-CoA. 3-[(3aS,4S,5R,7aS)-5-Hydroxy-7a-methyl-1-oxooctahydro-1H-inden-4-yl]-3-oxopropanoyl-CoA + CoA <=> (3aS,4S,5R,7aS)-5-Hydroxy-7a-methyl-1-oxooctahydro-1H-indene-4-carboxyl-CoA + Acetyl-CoA (R13479, EC 2.3.1.16). Catalysed by acetyl-CoA acyltransferase: fadA, fadI.
9-Carboxy-6-methyl-3,7-dioxononanoyl-CoA <=> 7-Carboxy-4-methyl-5-oxoheptanoyl-CoA. 9-Carboxy-6-methyl-3,7-dioxononanoyl-CoA + CoA <=> 7-Carboxy-4-methyl-5-oxoheptanoyl-CoA + Acetyl-CoA (R13483, EC 2.3.1.16). Catalysed by acetyl-CoA acyltransferase: fadA, fadI.

## Other genes on the map
fucU (H2Z33_02675): L-fucose mutarotase [K02431; EC 5.1.3.29]
fdx (H2Z33_14865): ferredoxin, 2Fe-2S [K04755]

## Modules complete in this genome
Pentose phosphate pathway, non-oxidative phase, fructose-6P => ribose-5P (M00007)
Entner-Doudoroff pathway, glucose-6P => glyceraldehyde-3P + pyruvate (M00008)
Assimilatory sulfate reduction, sulfate => H2S (M00176)
Ascorbate degradation, ascorbate => D-xylulose-5P (M00550)
Assimilatory nitrate reduction, nitrate => ammonia (M00531)
Dissimilatory nitrate reduction, nitrate => ammonia (M00530)
Phosphate acetyltransferase-acetate kinase pathway, acetyl-CoA => acetate (M00579)
CAM (Crassulacean acid metabolism), dark (M00168)
Phenylacetate degradation, phenylaxetate => acetyl-CoA/succinyl-CoA (M00878)
